Atrazine degradation in Campylobacter jejuni subsp. jejuni serotype O:23/36 (strain 81-176)
Subsystem of Path2Models BMID000000142013, a genome-scale metabolic model of Campylobacter jejuni subsp. jejuni serotype O:23/36 (strain 81-176). It holds 1 reaction and 1 gene.
The model assigns no subsystems; reactions are grouped by the KEGG pathway of their KEGG reaction, so a group may be only a fragment of its pathway. Arrows are two-way because the pipeline did not curate directions.

1. R05572 (MNXR16201_i), EC 3.8.1.-
   H2O + deisopropylatrazine ⇌ H(+) + Cl(-) + 4-amino-6-(ethylamino)-1,3,5-triazin-2-ol  (intracellular)
   Genes: CJJ81176_0105